De Novo Triacylglycerol Biosynthesis TG(i-19:0/a-25:0/i-18:0) (PW149107)

Organism: Mus musculus
Category: Metabolic
Propagated by homology from PW040631

Summary
A triglyceride (TG, triacylglycerol, TAG, or triacylglyceride) is an ester derived from glycerol and three fatty acids. Triglycerides are the main constituents of body fat in humans and other animals, as well as vegetable fat. They are also present in the blood to enable the bidirectional transference of adipose fat and blood glucose from the liver, and are a major component of human skin oils. (Wikipedia) De novo biosynthesis of triglycerides is also known as the phosphatidic acid pathway, and it is mainly associated with the liver and adipose tissue. All membrane-localized enzymes are coloured dark green in the image. First, dihydroxyacetone phosphate (or glycerone phosphate) from glycolysis is used by the cytosolic enzyme glycerol-3-phosphate dehydrogenase [NAD(+)] to synthesize sn-glycerol 3-phosphate. Second, the mitochondrial outer membrane enzyme glycerol-3-phosphate acyltransferase esterifies an acyl-group to the sn-1 position of sn-glycerol 3-phosphate to form 1-acyl-sn-glycerol 3-phosphate (lysophosphatidic acid or LPA). The next three steps are localized to the endoplasmic reticulum membrane. The enzyme 1-acyl-sn-glycerol-3-phosphate acyltransferase converts LPA into phosphatidic acid (1,2-diacyl-sn-glycerol 3-phosphate) by esterifying an acyl-group to the sn-2 position of the glycerol backbone. Next, magnesium-dependent phosphatidate phosphatase catalyzes the conversion of phosphatidic acid into diacylglycerol. Last, the enzyme diacylglycerol O-acyltransferase synthesizes triacylglycerol from diacylglycerol and a fatty acyl-CoA.

Reactions among these elements
1. Dihydroxyacetone phosphate + NADH => Glycerol 3-phosphate + NAD; catalyst: Glycerol-3-phosphate dehydrogenase [NAD(+)], cytoplasmic (Gpd1)
2. Isononadecanoyl-CoA + Glycerol 3-phosphate => Coenzyme A + LysoPA(i-19:0/0:0); catalyst: Glycerol-3-phosphate acyltransferase (Gpam), glycerol-3-phosphate acyltransferase
3. LysoPA(i-19:0/0:0) + Anteisopentacosanoyl-CoA => Coenzyme A + PA(i-19:0/a-25:0); catalyst: 1-Acyl-sn-glycerol-3-phosphate acyltransferase
4. PA(i-19:0/a-25:0) + Water => DG(i-19:0/a-25:0/0:0) + Phosphate; catalyst: Phosphatidate phosphatase
5. DG(i-19:0/a-25:0/0:0) + Isooctadecanoyl-CoA => TG(i-19:0/a-25:0/i-18:0) + Coenzyme A; catalyst: Diacylglycerol O-acyltransferase

Proteins
Glycerol-3-phosphate dehydrogenase [NAD(+)], cytoplasmic (Gpd1, P13707)

Metabolites
Anteisopentacosanoyl-CoA; Coenzyme A; DG(i-19:0/a-25:0/0:0); Dihydroxyacetone phosphate; Glycerol 3-phosphate; Hydrogen Ion; Isononadecanoyl-CoA; Isooctadecanoyl-CoA; LysoPA(i-19:0/0:0); NAD; NADH; PA(i-19:0/a-25:0); Phosphate; TG(i-19:0/a-25:0/i-18:0); Water